AGORA2 Streptococcus pneumoniae GA17971: Heme synthesis
Organism: Streptococcus pneumoniae GA17971
7 reactions and 2 genes.

reaction | equation | compartment | EC | gene rule | PMID
FCLTc: Ferrochelatase, Cytosol | Fe2+ + Protoporphyrin → 2 H+ + Protoheme | cytosol | - | SPAR52_RS09460 | -
G1SAT: glutamate-1-semialdehyde aminotransferase | L-Glutamate 1-semialdehyde ⇌ 5-Amino-4-oxopentanoate | cytosol | 5.4.3.8 | - | -
PPBNGS: Porphobilinogen Synthase | 2 5-Amino-4-oxopentanoate → 2 H2O + H+ + Porphobilinogen | cytosol | 4.2.1.24 | - | -
HMBS: Hydroxymethylbilane Synthase | H2O + 4 Porphobilinogen → Hydroxymethylbilane + 4 Ammonium | cytosol | 2.5.1.61, 4.3.1.8 | - | -
UPP3S: Uroporphyrinogen-Iii Synthase | Hydroxymethylbilane → H2O + Uroporphyrinogen III | cytosol | 4.2.1.75 | - | -
UPPDC1: Uroporphyrinogen Decarboxylase (Uroporphyrinogen Iii) | 4 H+ + Uroporphyrinogen III → 4 CO2 + Coproporphyrinogen III | cytosol | 4.1.1.37 | - | -
CPPPGO: Coproporphyrinogen Oxidase (O2 Required) | Coproporphyrinogen III + 2 H+ + O2 → 2 CO2 + 2 H2O + Protoporphyrinogen IX | cytosol | 1.3.3.3 | SPAR52_RS10335 | -

Genes: SPAR52_RS10335, SPAR52_RS09460